1206745.3 (emmamglass/Bacterial_Pathogens_GENRE_Database): Citrate cycle (TCA cycle)
Organism: Helicobacter cinaedi CCUG 18818 = ATCC BAA-847
10 reactions and 16 genes.
The model file names no subsystems; reactions are grouped by the subsystem or pathway that their identifiers have in BiGG, VMH, KEGG or MetaCyc, so a group may be only a fragment of its pathway.
The model names genes by KEGG entries, such as hcp:HCN_1104. These are probably homologs, not this organism's own genes.

reaction | equation | compartment | EC | gene rule | PMID
Fumarate Hydratase | L-Malate ⇌ H2O + Fumarate | cytosol | 4.2.1.2 | hcp:HCN_1104 or hcb:HCBAA847_0870 | -
Complex_II | Succinate + Q ⇌ Fumarate + QH2 | cytosol | 1.3.5.1 | nis:NIS_0689 or hcb:HCBAA847_0999 or hcp:HCN_1824 or hcb:HCBAA847_2106 or hcp:HCN_1822 | -
Pyruvic Carboxylase | ATP + Pyruvate + H2CO3 → ADP + Phosphate + Oxaloacetate + H+ | cytosol | 6.4.1.1 | hcb:HCBAA847_1014 or hcb:HCBAA847_0885 | -
Citrate Synthase | Oxaloacetate + H2O + Acetyl-CoA → Citrate + CoA + H+ | cytosol | 2.3.3.1, 2.3.3.16, 2.3.3.3 | hau:Haur_2031 or hcp:HCN_0459 or tav:G4V39_07690 | -
Aconitate Hydratase | Citrate ⇌ H2O + cis-Aconitate | cytosol | 4.2.1.3, 4.2.1.4 | hcb:HCBAA847_1087 | -
Aconitate Hydratase, Cytoplasmic, Putative / Citrate Hydro-Lyase/Aconitase, Putative | cis-Aconitate + H2O ⇌ Isocitrate | cytosol | 4.2.1.3 | hcb:HCBAA847_1087 | -
Isocitrate:Nadp+ Oxidoreductase | Isocitrate + NADP ⇌ NADPH + H+ + Oxalosuccinate | cytosol | 1.1.1.42 | hcb:HCBAA847_2314 | -
IDH (ambiguous) | Oxalosuccinate + H+ → 2-Oxoglutarate + CO2 | cytosol | 1.1.1.42, 4.1.1.- | hcb:HCBAA847_2314 | -
(S)-Malate:(acceptor) oxidoreductase | L-Malate + A ⇌ Oxaloacetate + AH2 | cytosol | 1.1.5.4 | hcb:HCBAA847_1101 | -
Malate Dehydrogenase (Nad) | NAD + L-Malate ⇌ NADH + Oxaloacetate + H+ | cytosol | 1.1.1.299, 1.1.1.37 | hcp:HCN_1584 | -